Phenylalanine metabolism in Pseudomonas putida (strain F1 / ATCC 700007)
Subsystem of Path2Models BMID000000140435, a genome-scale metabolic model of Pseudomonas putida (strain F1 / ATCC 700007). It holds 35 reactions and 99 genes.
The model assigns no subsystems; reactions are grouped by the KEGG pathway of their KEGG reaction, so a group may be only a fragment of its pathway. Arrows are two-way because the pipeline did not curate directions.

1. L-phenylalanine carboxy-lyase (phenylethylamine-forming) (MNXR4257_i), EC 4.1.1.28, 4.1.1.53
   H(+) + L-phenylalanine ⇌ CO(2) + phenylethylamine  (intracellular)
   Genes: Pput_3163

2. Phenylpyruvate:oxygen oxidoreductase (hydroxylating,decarboxylating) (MNXR4405_i), EC 1.13.11.27
   CO(2) + (2-hydroxyphenyl)acetate ⇌ keto-phenylpyruvate + dioxygen  (intracellular)
   Genes: Pput_2329 or Pput_3161 or MetaCyc_GI26_2377_MONOMER or MetaCyc_GI26_3209_MONOMER

3. Phenethylamine:oxygen oxidoreductase (deaminating) (MNXR4149_i), EC 1.4.3.21, 1.4.3.22, 1.4.3.4, 1.4.3.6
   H2O + dioxygen + phenylethylamine ⇌ NH4(+) + hydrogen peroxide + phenylacetaldehyde  (intracellular)
   Genes: Pput_4856

4. D-phenylalanine:acceptor oxidoreductase (deaminating) (MNXR59246_i), EC 1.4.99.1
   H2O + D-phenylalanine zwitterion + an oxidized electron acceptor ⇌ NH4(+) + keto-phenylpyruvate + AH2  (intracellular)
   Genes: Pput_1282 or Pput_1556 or Pput_2176 or Pput_5180

5. 2-phenylacetamide amidohydrolase (MNXR706_i), EC 3.5.1.4
   H(+) + H2O + 2-phenylacetamide ⇌ H(+) + NH4(+) + phenylacetate  (intracellular)
   Genes: Pput_2141 or Pput_2609 or Pput_2727 or Pput_2760

6. L-phenylalanine:NAD+ oxidoreductase (deaminating) (MNXR7121_i), EC 1.4.1.20, 1.4.1.9
   H2O + NAD(+) + L-phenylalanine ⇌ H(+) + NADH(2-) + NH4(+) + keto-phenylpyruvate  (intracellular)
   Genes: Pput_1006 or Pput_2182 or Pput_3787

7. Phenylacetaldehyde:NAD+ oxidoreductase (MNXR652_i), EC 1.2.1.39, 1.2.1.5
   H2O + phenylacetaldehyde + NAD(+) ⇌ 2 H(+) + NADH(2-) + phenylacetate  (intracellular)
   Genes: Pput_2306

8. trans-cinnamate,NADH:oxygen oxidoreductase (2,3-hydroxylating) (MNXR1169_i), EC 1.14.12.19
   H(+) + NADH(2-) + dioxygen + (2E)-3-phenylprop-2-enoate ⇌ (2E)-3-(cis-5,6-dihydroxycyclohexa-1,3-dien-1-yl)prop-2-enoate + NAD(+)  (intracellular)
   Genes: Pput_2878 or Pput_2879 or Pput_2894 or Pput_2899 or MetaCyc_GI26_2929_MONOMER

9. (2E)-3-(cis-5,6-dihydroxycyclohexa-1,3-dien-1-yl)prop-2-enoate:NAD+ oxidoreductase (MNXR1546_i), EC 1.3.1.87
   H(+) + NADH(2-) + 2,3-dihydroxy-trans-cinnamate ⇌ (2E)-3-(cis-5,6-dihydroxycyclohexa-1,3-dien-1-yl)prop-2-enoate + NAD(+)  (intracellular)
   Genes: MetaCyc_GI26_2925_MONOMER

10. 3-phenylpropanoate,NADH:oxygen oxidoreductase (2,3-hydroxylating) (MNXR4410_i), EC 1.14.12.19
   H(+) + NADH(2-) + 3-phenylpropionate + dioxygen ⇌ 3-(cis-5,6-dihydroxycyclohexa-1,3-dienyl)propanoate + NAD(+)  (intracellular)
   Genes: Pput_2878 or Pput_2879 or Pput_2894 or Pput_2899

11. 3-(cis-5,6-dihydroxycyclohexa-1,3-dien-1-yl)propanoate:NAD+ oxidoreductase (MNXR1582_i), EC 1.3.1.87
   H(+) + NADH(2-) + 3-(2,3-dihydroxyphenyl)propanoate ⇌ 3-(cis-5,6-dihydroxycyclohexa-1,3-dienyl)propanoate + NAD(+)  (intracellular)
   Genes: MetaCyc_GI26_2925_MONOMER

12. (S)-3-hydroxyacyl-CoA:NAD+ oxidoreductase (MNXR60328_i), EC 1.1.1.157, 1.1.1.35
   H(+) + NADH(2-) + 3-oxoadipyl-CoA(5-) ⇌ 3-hydroxyadipyl-CoA + NAD(+)  (intracellular)
   Genes: Pput_0322 or Pput_2008 or Pput_2477 or Pput_3606 or MetaCyc_GI26_3667_MONOMER

13. (3S)-3-hydroxyacyl-CoA hydro-lyase (MNXR60329_i), EC 4.2.1.17
   H2O + 2,3-didehydroadipoyl-CoA ⇌ 3-hydroxyadipyl-CoA  (intracellular)
   Genes: Pput_1808 or Pput_2475 or Pput_3521 or Pput_3865 or Pput_3606

14. acetaldehyde:NAD+ oxidoreductase (CoA-acetylating) (MNXR353_i), EC 1.2.1.10
   H(+) + NADH(2-) + acetyl-CoA(4-) ⇌ CoA + acetaldehyde + NAD(+)  (intracellular)
   Genes: Pput_2874 or Pput_2889 or MetaCyc_GI26_599_MONOMER or MetaCyc_GI26_724_MONOMER or MetaCyc_GI26_768_MONOMER or MetaCyc_GI26_1321_MONOMER or MetaCyc_GI26_2091_MONOMER or MetaCyc_GI26_2132_MONOMER or MetaCyc_GI26_2369_MONOMER or MetaCyc_GI26_2449_MONOMER or MetaCyc_GI26_2537_MONOMER or MetaCyc_GI26_2611_MONOMER or MetaCyc_GI26_2952_MONOMER or MetaCyc_GI26_3106_MONOMER or MetaCyc_GI26_3131_MONOMER or MetaCyc_GI26_3149_MONOMER or MetaCyc_GI26_3175_MONOMER or MetaCyc_GI26_3179_MONOMER or MetaCyc_GI26_5087_MONOMER or MetaCyc_GI26_5261_MONOMER or MetaCyc_GI26_5281_MONOMER or MetaCyc_GI26_2922_MONOMER or MetaCyc_GI26_2937_MONOMER

15. 4-hydroxy-2-oxopentanoate pyruvate-lyase (acetaldehyde-forming) (MNXR2997_i), EC 4.1.3.39
   pyruvate + acetaldehyde ⇌ 4-hydroxy-2-oxopentanoate  (intracellular)
   Genes: Pput_2873 or Pput_2888 or MetaCyc_GI26_2921_MONOMER or MetaCyc_GI26_2936_MONOMER

16. R02601 (MNXR3976_i), EC 4.2.1.-, 4.2.1.80
   H2O + 2-Hydroxy-2,4-pentadienoate ⇌ 4-hydroxy-2-oxopentanoate  (intracellular)
   Genes: Pput_2890 or MetaCyc_GI26_2923_MONOMER

17. (2E)-3-(3-hydroxyphenyl)prop-2-enoate,NADH:oxygen oxidoreductase (2-hydroxylating) (MNXR156_i), EC 1.14.13.127
   H(+) + NADH(2-) + 3-coumarate + dioxygen ⇌ 2,3-dihydroxy-trans-cinnamate + H2O + NAD(+)  (intracellular)

18. R06788 (MNXR55219_i), EC 1.13.11.16
   H(+) + 2-hydroxy-6-ketononatrienedioate ⇌ 2,3-dihydroxy-trans-cinnamate + dioxygen  (intracellular)
   Genes: MetaCyc_GI26_3248_MONOMER

19. L-Phenylalanine,tetrahydrobiopterin:oxygen oxidoreductase (4-hydroxylating) (MNXR4243_i), EC 1.14.16.1
   5,6,7,8-tetrahydrobiopterin + dioxygen + L-phenylalanine ⇌ H2O + D-erythro-7,8-dihydrobiopterin + L-tyrosine zwitterion  (intracellular)
   Genes: Pput_1424

20. L-Phenylalanine:oxygen 2-oxidoreductase (decarboxylating) (MNXR59176_i), EC 1.11.1.21, 1.11.1.7
   dioxygen + L-phenylalanine ⇌ CO(2) + 2-phenylacetamide  (intracellular)
   Genes: Pput_2061

21. phenylacetyl-CoA:oxygen oxidoreductase (1,2-epoxidizing) (MNXR19040_i), EC 1.14.13.149
   H2O + 2-(1,2-epoxy-1,2-dihydrophenyl)acetyl-CoA + NADP(+) ⇌ H(+) + dioxygen + phenylacetyl-CoA(4-) + NADPH  (intracellular)
   Genes: Pput_2481 or Pput_2482 or Pput_2483 or Pput_2484 or Pput_2485 or MetaCyc_GI26_2529_MONOMER

22. L-Phenylalanine:oxygen oxidoreductase (deaminating) (MNXR10200_i), EC 1.4.3.2
   H2O + dioxygen + L-phenylalanine ⇌ NH4(+) + keto-phenylpyruvate + hydrogen peroxide  (intracellular)
   Genes: Pput_1006 or Pput_2182 or Pput_3787

23. L-Phenylalanine:2-oxoglutarate aminotransferase (MNXR32168_i), EC 2.6.1.1, 2.6.1.24, 2.6.1.42, 2.6.1.5, 2.6.1.57, 2.6.1.58, 2.6.1.60, 2.6.1.7, 2.6.1.9
   2-oxoglutarate + L-phenylalanine ⇌ keto-phenylpyruvate + L-glutamate  (intracellular)
   Genes: Pput_2182 or Pput_3787 or Pput_1006 or MetaCyc_GI26_2230_MONOMER or MetaCyc_GI26_3859_MONOMER

24. L-phenylalanine:pyruvate aminotransferase (MNXR8072_i), EC 2.6.1.58
   pyruvate + L-phenylalanine ⇌ keto-phenylpyruvate + L-alanine zwitterion  (intracellular)
   Genes: Pput_1006 or Pput_2182 or Pput_3787

25. Phenylacetate:CoA ligase (MNXR4073_i), EC 6.2.1.-, 6.2.1.30
   diphosphate(3-) + AMP + phenylacetyl-CoA(4-) ⇌ CoA + ATP + phenylacetate  (intracellular)
   Genes: Pput_2480 or MetaCyc_GI26_2528_MONOMER

26. R09840 (MNXR19042_i), EC 3.1.2.-
   H2O + phenylacetyl-CoA(4-) ⇌ H(+) + CoA + phenylacetate  (intracellular)
   Genes: Pput_2478

27. Aldehyde:NADP+ oxidoreductase (MNXR653_i), EC 1.2.1.39, 1.2.1.5
   H2O + phenylacetaldehyde + NADP(+) ⇌ H(+) + H(+) + phenylacetate + NADPH  (intracellular)
   Genes: Pput_2306

28. Phenylethylalcohol:NAD+ oxidoreductase (MNXR15084_i), EC 1.1.1.1, 1.1.1.90
   H(+) + NADH(2-) + phenylacetaldehyde ⇌ 2-phenylethanol + NAD(+)  (intracellular)
   Genes: MetaCyc_GI26_88_MONOMER or MetaCyc_GI26_606_MONOMER or MetaCyc_GI26_1979_MONOMER or MetaCyc_GI26_2477_MONOMER or MetaCyc_GI26_2725_MONOMER or MetaCyc_GI26_2752_MONOMER or MetaCyc_GI26_2758_MONOMER or MetaCyc_GI26_2910_MONOMER or MetaCyc_GI26_3320_MONOMER or MetaCyc_GI26_3799_MONOMER or MetaCyc_GI26_3974_MONOMER or MetaCyc_GI26_4725_MONOMER or MetaCyc_GI26_5212_MONOMER

29. N-Benzoylglycine amidohydrolase (MNXR3787_i), EC 3.5.1.32
   benzoate + glycine ⇌ N-benzoylglycine + H2O  (intracellular)
   Genes: Pput_2611 or MetaCyc_GI26_2659_MONOMER

30. 2-(1,2-epoxy-1,2-dihydrophenyl)acetyl-CoA isomerase (MNXR19039_i), EC 5.3.3.18
   oxepin-CoA ⇌ 2-(1,2-epoxy-1,2-dihydrophenyl)acetyl-CoA  (intracellular)
   Genes: Pput_2037 or Pput_2476 or MetaCyc_GI26_2524_MONOMER

31. 2-oxepin-2(3H)-ylideneacetyl-CoA hydrolyase (MNXR61239_i), EC 3.7.1.16
   H2O + oxepin-CoA ⇌ 3-oxo-5,6-dehydrosuberyl-CoA semialdehyde  (intracellular)
   Genes: Pput_2489 or MetaCyc_GI26_2537_MONOMER

32. 3-oxo-5,6-dehydrosuberyl-CoA semialdehyde:NADP+ oxidoreductase (MNXR61234_i), EC 1.17.1.7
   H2O + 3-oxo-5,6-dehydrosuberyl-CoA semialdehyde + NADP(+) ⇌ 2 H(+) + 3-oxo-5,6-dehydrosuberyl-CoA + NADPH  (intracellular)
   Genes: Pput_2489 or MetaCyc_GI26_2537_MONOMER

33. R09839 (MNXR61240_i)
   CoA + 3-oxo-5,6-dehydrosuberyl-CoA ⇌ acetyl-CoA(4-) + 2,3-didehydroadipoyl-CoA  (intracellular)
   Genes: Pput_2037 or Pput_2476

34. Succinyl-CoA:acetyl-CoA C-acyltransferase (MNXR209_i), EC 2.3.1.-, 2.3.1.16, 2.3.1.174
   CoA + 3-oxoadipyl-CoA(5-) ⇌ acetyl-CoA(4-) + succinyl-CoA(5-)  (intracellular)
   Genes: Pput_4346 or Pput_2479 or Pput_3605

35. R06789 (MNXR55628_i), EC 3.7.1.-, 3.7.1.14
   H2O + 2-hydroxy-6-ketononatrienedioate ⇌ H(+) + fumarate(2-) + 2-Hydroxy-2,4-pentadienoate  (intracellular)
   Genes: MetaCyc_GI26_2930_MONOMER